Lactobacillus sp. UMNPBX10 (Tjmoutinho/Lactobacillus): Galactose metabolism
Organism: Lactobacillus sp. UMNPBX10
14 reactions and 10 genes.
The model file names no subsystems; reactions are grouped by the subsystem or pathway that their identifiers have in BiGG, VMH, KEGG or MetaCyc, so a group may be only a fragment of its pathway.

reaction | equation | compartment | EC | gene rule | PMID
UTP:D-Tagatose 6-phosphate 1-phosphotransferase | UTP + D-Tagatose 6-phosphate <=> UDP + H+ + D-Tagatose 1,6-biphosphate | cytosol | 2.7.1.11 | 2042037_._3_._peg_._1422 or 2042037_._3_._peg_._848 | -
CTP:D-Tagatose 6-phosphate 1-phosphotransferase | CTP + D-Tagatose 6-phosphate <=> H+ + CDP + D-Tagatose 1,6-biphosphate | cytosol | 2.7.1.11 | 2042037_._3_._peg_._1422 or 2042037_._3_._peg_._848 | -
ATP:D-tagatose-6-phosphate 1-phosphotransferase | ATP + D-Tagatose 6-phosphate <=> ADP + H+ + D-Tagatose 1,6-biphosphate | cytosol | 2.7.1.11, 2.7.1.144, 2.7.1.56 | (2042037_._3_._peg_._1422 or 2042037_._3_._peg_._848) or 2042037_._3_._peg_._1511 | -
ITP:D-Tagatose 6-phosphate 1-phosphotransferase | ITP + D-Tagatose 6-phosphate <=> H+ + IDP + D-Tagatose 1,6-biphosphate | cytosol | 2.7.1.11 | 2042037_._3_._peg_._1422 or 2042037_._3_._peg_._848 | -
UDPglucose 4-epimerase | UDP-glucose <=> UDP-galactose | cytosol | 5.1.3.2 | 2042037_._3_._peg_._1599 | -
UDP-D-galactopyranose furanomutase | UDP-galactose <=> UDP-D-galacto-1,4-furanose | cytosol | 5.4.99.9 | 2042037_._3_._peg_._445 | -
UTP:alpha-D-galactose-1-phosphate uridylyltransferase | UTP + D-Galactose 1-phosphate <=> PPi + UDP-galactose | cytosol | 2.7.7.10 | 2042037_._3_._peg_._1512 | -
a-galactosidase (stachyose) | H2O + Stachyose => Galactose + Melitose | cytosol | 3.2.1.22 | 2042037_._3_._peg_._1708 or 2042037_._3_._peg_._60 | -
melibiose galactohydrolase | H2O + Melibiose <=> D-Glucose + Galactose | cytosol | 3.2.1.22 | 2042037_._3_._peg_._1708 or 2042037_._3_._peg_._60 | -
ATP:D-galactose 1-phosphotransferase | ATP + Galactose <=> ADP + H+ + D-Galactose 1-phosphate | cytosol | 2.7.1.6 | 2042037_._3_._peg_._1511 | -
Raffinose galactohydrolase | H2O + Melitose => Sucrose + Galactose | cytosol | 3.2.1.22 | 2042037_._3_._peg_._1708 or 2042037_._3_._peg_._60 | -
sucrose glucohydrolase | H2O + Sucrose => D-Glucose + D-Fructose | cytosol | 3.2.1.10, 3.2.1.20, 3.2.1.48 | 2042037_._3_._peg_._1865 | -
2-dehydro-3-deoxy-D-galactonate-6-phosphate D-glyceraldehyde-3-phosphate-lyase (pyruvate-forming) | 2-Dehydro-3-deoxy-D-galactonate 6-phosphate <=> Pyruvate + Glyceraldehyde3-phosphate | cytosol | 4.1.2.21, 4.1.2.55 | 2042037_._3_._peg_._1182 | -
rxn03838 | H2O + Manninotriose => Galactose + Melibiose | cytosol | 3.2.1.22 | 2042037_._3_._peg_._1708 or 2042037_._3_._peg_._60 | -